# Metabolic pathways - Niallia taxi (part 8 of 8)
KEGG pathway ntx01100
Organism: Niallia taxi (Prokaryotes > Bacteria > Bacilli > Niallia)
Genes are placed on KEGG's reference pathway by orthology. The organism may not use every step.

## Further reactions
  Cob(I)alamin <=> Cobamide coenzyme. ATP + Cob(I)alamin <=> Triphosphate + Cobamide coenzyme (R01492, EC 2.5.1.17). Catalysed by cob(I)alamin adenosyltransferase: NQZ71_00760.
  Deoxycytidine <=> dCMP. dCMP + H2O <=> Deoxycytidine + Orthophosphate (R01664, EC 3.1.3.5). Catalysed by 5'-nucleotidase / UDP-sugar diphosphatase: NQZ71_19715.
  Deoxycytidine <=> dCMP. ATP + Deoxycytidine <=> ADP + dCMP (R01666, EC 2.7.1.74). Catalysed by deoxyadenosine/deoxycytidine kinase: NQZ71_02230.
  Butanoylphosphate <=> Butanoic acid. ATP + Butanoic acid <=> ADP + Butanoylphosphate (R01688, EC 2.7.2.7). Catalysed by butyrate kinase: buk (NQZ71_08790).
  (R)-S-Lactoylglutathione <=> (R)-Lactate. (R)-S-Lactoylglutathione + H2O <=> Glutathione + (R)-Lactate (R01736, EC 3.1.2.6). Catalysed by hydroxyacylglutathione hydrolase: NQZ71_08480.
  O-Acetyl-L-homoserine <=> L-Homoserine. Acetyl-CoA + L-Homoserine <=> CoA + O-Acetyl-L-homoserine (R01776, EC 2.3.1.31). Catalysed by homoserine O-succinyltransferase/O-acetyltransferase: metA.
  O-Acetyl-L-homoserine <=> L-Homocysteine. O-Acetyl-L-homoserine + Thiosulfate + Thioredoxin + H+ <=> L-Homocysteine + Sulfite + Thioredoxin disulfide + Acetate (R02026). Catalysed by cystathionine gamma-synthase: NQZ71_12710.
  Imidazole-4-acetaldehyde <=> Imidazole-4-acetate. Imidazole-4-acetaldehyde + NAD+ + H2O <=> Imidazole-4-acetate + NADH + H+ (R04065, EC 1.2.1.3). Catalysed by aldehyde dehydrogenase (NAD+): NQZ71_11640, NQZ71_20725.
  D-Mannitol 1-phosphate <=> D-Fructose 6-phosphate. D-Mannitol 1-phosphate + NAD+ <=> D-Fructose 6-phosphate + NADH + H+ (R00758, EC 1.1.1.17). Catalysed by mannitol-1-phosphate 5-dehydrogenase: NQZ71_00960.
  (S)-Lactaldehyde <=> Methylglyoxal. (S)-Lactaldehyde + NADP+ <=> Methylglyoxal + NADPH + H+ (R02260, EC 1.1.1.283). Catalysed by methylglyoxal/glyoxal reductase: NQZ71_04945, NQZ71_05565, NQZ71_12730, NQZ71_18105.
  Nicotinamide-beta-riboside <=> Nicotinamide. Nicotinamide-beta-riboside + Orthophosphate <=> Nicotinamide + alpha-D-Ribose 1-phosphate (R02294, EC 2.4.2.1). Catalysed by purine-nucleoside phosphorylase: NQZ71_08950, NQZ71_24420; purine-nucleoside phosphorylase: deoD.
  Nicotinamide-beta-riboside <=> Nicotinamide D-ribonucleotide. Nicotinamide D-ribonucleotide + H2O <=> Nicotinamide-beta-riboside + Orthophosphate (R02323, EC 3.1.3.5). Catalysed by 5'-nucleotidase / UDP-sugar diphosphatase: NQZ71_19715.
  Nicotinamide D-ribonucleotide <=> NAD+. ATP + Nicotinamide D-ribonucleotide <=> Diphosphate + NAD+ (R00137, EC 2.7.7.18). Catalysed by nicotinate-nucleotide adenylyltransferase: NQZ71_08050, nadD.
  L-Rhamnose <=> L-Rhamnulose (R02437, EC 5.3.1.14). Catalysed by L-rhamnose isomerase: rhaA (NQZ71_11360).
  L-Rhamnulose <=> L-Rhamnulose 1-phosphate. ATP + L-Rhamnulose <=> ADP + L-Rhamnulose 1-phosphate (R03014, EC 2.7.1.5). Catalysed by rhamnulokinase: rhaB.
  L-Rhamnulose 1-phosphate <=> Glycerone phosphate. L-Rhamnulose 1-phosphate <=> Glycerone phosphate + (S)-Lactaldehyde (R02263, EC 4.1.2.19). Catalysed by rhamnulose-1-phosphate aldolase: rhaD.
  Deoxycytidine <=> Deoxyuridine. Deoxycytidine + H2O <=> Deoxyuridine + Ammonia (R02485, EC 3.5.4.5). Catalysed by cytidine deaminase: NQZ71_08225, NQZ71_11300, NQZ71_25005.
  Deoxyuridine <=> dUMP. ATP + Deoxyuridine <=> ADP + dUMP (R02099, EC 2.7.1.21). Catalysed by thymidine kinase: NQZ71_03390.
  Deoxyuridine <=> dUMP. dUMP + H2O <=> Deoxyuridine + Orthophosphate (R02102, EC 3.1.3.5). Catalysed by 5'-nucleotidase / UDP-sugar diphosphatase: NQZ71_19715.
  Deoxyuridine <=> Uracil. Deoxyuridine + Orthophosphate <=> Uracil + 2-Deoxy-D-ribose 1-phosphate (R02484, EC 2.4.2.2, 2.4.2.1). Catalysed by pyrimidine-nucleoside phosphorylase: NQZ71_08955; purine-nucleoside phosphorylase: NQZ71_08950, NQZ71_24420; purine-nucleoside phosphorylase: deoD.
  (R)-S-Lactoylglutathione <=> Methylglyoxal. (R)-S-Lactoylglutathione <=> Glutathione + Methylglyoxal (R02530, EC 4.4.1.5). Catalysed by lactoylglutathione lyase: NQZ71_19760.
  Mannitol <=> D-Mannitol 1-phosphate. Protein N(pi)-phospho-L-histidine + Mannitol <=> Protein histidine + D-Mannitol 1-phosphate (R02704, EC 2.7.1.197). Catalysed by mannitol PTS system EIIA component: NQZ71_00965; mannitol PTS system EIICBA or EIICB component: NQZ71_00975.
  beta-D-Fructose 6-phosphate <=> alpha-D-Glucose 6-phosphate. alpha-D-Glucose 6-phosphate <=> beta-D-Fructose 6-phosphate (R02740, EC 5.3.1.9). Catalysed by glucose-6-phosphate isomerase: NQZ71_06135.
  2-Deoxy-D-ribose 1-phosphate <=> 2-Deoxy-D-ribose 5-phosphate (R02749, EC 5.4.2.7). Catalysed by phosphopentomutase: deoB.
  2-Deoxy-D-ribose 5-phosphate <=> D-Glyceraldehyde 3-phosphate. 2-Deoxy-D-ribose 5-phosphate <=> D-Glyceraldehyde 3-phosphate + Acetaldehyde (R01066, EC 4.1.2.4). Catalysed by deoxyribose-phosphate aldolase: deoC (NQZ71_08160).
  2-Deoxy-D-ribose 5-phosphate <=> Deoxyribose. 2-Deoxy-D-ribose 5-phosphate + ADP <=> Deoxyribose + ATP (R02750, EC 2.7.1.15). Catalysed by ribokinase: rbsK.
  3-Oxoacyl-[acyl-carrier protein] <=> (3R)-3-Hydroxyacyl-[acyl-carrier protein]. (3R)-3-Hydroxyacyl-[acyl-carrier protein] + NADP+ <=> 3-Oxoacyl-[acyl-carrier protein] + NADPH + H+ (R02767, EC 1.1.1.100). Catalysed by 3-oxoacyl-[acyl-carrier protein] reductase: NQZ71_05320, NQZ71_11480, NQZ71_11485, NQZ71_14540, fabG, NQZ71_21460, NQZ71_21865.
  (3R)-3-Hydroxyacyl-[acyl-carrier protein] <=> trans-2,3-Dehydroacyl-[acyl-carrier protein]. (3R)-3-Hydroxyacyl-[acyl-carrier protein] <=> trans-2,3-Dehydroacyl-[acyl-carrier protein] + H2O (R10208, EC 4.2.1.59). Catalysed by 3-hydroxyacyl-[acyl-carrier-protein] dehydratase: fabZ.
  UDP-N-acetylmuramoyl-L-alanine <=> UDP-N-acetylmuramoyl-L-alanyl-D-glutamate. ATP + UDP-N-acetylmuramoyl-L-alanine + D-Glutamate <=> ADP + Orthophosphate + UDP-N-acetylmuramoyl-L-alanyl-D-glutamate (R02783, EC 6.3.2.9). Catalysed by UDP-N-acetylmuramoylalanine--D-glutamate ligase: murD (NQZ71_15365).
  UDP-N-acetylmuramoyl-L-alanyl-gamma-D-glutamyl-L-lysine <=> UDPMurNAc(oyl-L-Ala-D-gamma-Glu-L-Lys-D-Ala-D-Ala). ATP + UDP-N-acetylmuramoyl-L-alanyl-gamma-D-glutamyl-L-lysine + D-Alanyl-D-alanine <=> ADP + Orthophosphate + UDPMurNAc(oyl-L-Ala-D-gamma-Glu-L-Lys-D-Ala-D-Ala) (R04573, EC 6.3.2.10). Catalysed by UDP-N-acetylmuramoyl-tripeptide--D-alanyl-D-alanine ligase: NQZ71_00750.
  UDPMurNAc(oyl-L-Ala-D-gamma-Glu-L-Lys-D-Ala-D-Ala) <=> MurAc(oyl-L-Ala-D-gamma-Glu-L-Lys-D-Ala-D-Ala)-diphospho-undecaprenol. UDPMurNAc(oyl-L-Ala-D-gamma-Glu-L-Lys-D-Ala-D-Ala) + di-trans,poly-cis-Undecaprenyl phosphate <=> UMP + MurAc(oyl-L-Ala-D-gamma-Glu-L-Lys-D-Ala-D-Ala)-diphospho-undecaprenol (R05629, EC 2.7.8.13). Catalysed by phospho-N-acetylmuramoyl-pentapeptide-transferase: mraY.
  MurAc(oyl-L-Ala-D-gamma-Glu-L-Lys-D-Ala-D-Ala)-diphospho-undecaprenol <=> Undecaprenyl-diphospho-N-acetylmuramoyl-(N-acetylglucosamine)-L-alanyl-gamma-D-glutamyl-L-lysyl-D-alanyl-D-alanine. MurAc(oyl-L-Ala-D-gamma-Glu-L-Lys-D-Ala-D-Ala)-diphospho-undecaprenol + UDP-N-acetyl-alpha-D-glucosamine <=> Undecaprenyl-diphospho-N-acetylmuramoyl-(N-acetylglucosamine)-L-alanyl-gamma-D-glutamyl-L-lysyl-D-alanyl-D-alanine + UDP (R05662, EC 2.4.1.227). Catalysed by UDP-N-acetylglucosamine--N-acetylmuramyl-(pentapeptide) pyrophosphoryl-undecaprenol N-acetylglucosamine transferase: murG.
  XTP <=> Xanthosine 5'-phosphate. XTP + H2O <=> Xanthosine 5'-phosphate + Diphosphate (R02720, EC 3.6.1.66). Catalysed by XTP/dITP diphosphohydrolase: NQZ71_07300.
  Pantetheine <=> Pantetheine 4'-phosphate. ATP + Pantetheine <=> ADP + Pantetheine 4'-phosphate (R02971, EC 2.7.1.33). Catalysed by type III pantothenate kinase: NQZ71_01915; type II pantothenate kinase: coaW.
  3-Mercaptolactate <=> Mercaptopyruvate. 3-Mercaptolactate + NAD+ <=> Mercaptopyruvate + NADH + H+ (R03104, EC 1.1.1.27). Catalysed by L-lactate dehydrogenase: NQZ71_02850.
  UDP-N-acetylmuramoyl-L-alanine <=> UDP-N-acetylmuramate. ATP + UDP-N-acetylmuramate + L-Alanine <=> ADP + Orthophosphate + UDP-N-acetylmuramoyl-L-alanine (R03193, EC 6.3.2.8). Catalysed by UDP-N-acetylmuramate--alanine ligase: murC (NQZ71_06755).
  O-Acetyl-L-homoserine <=> L-Cystathionine. O-Acetyl-L-homoserine + L-Cysteine <=> L-Cystathionine + Acetate (R03217, EC 2.5.1.48). Catalysed by cystathionine gamma-synthase: NQZ71_12710.
  4-Trimethylammoniobutanal <=> 4-Trimethylammoniobutanoate. 4-Trimethylammoniobutanal + NAD+ + H2O <=> 4-Trimethylammoniobutanoate + NADH + H+ (R03283, EC 1.2.1.3). Catalysed by aldehyde dehydrogenase (NAD+): NQZ71_11640, NQZ71_20725.
  3-Hydroxyphenylacetate <=> 3,4-Dihydroxyphenylacetate. 3-Hydroxyphenylacetate + Oxygen + NADH + H+ <=> 3,4-Dihydroxyphenylacetate + NAD+ + H2O (R03299, EC 1.14.14.9). Catalysed by 4-hydroxyphenylacetate 3-monooxygenase: hpaB; FAD reductase [NAD(P)H]: NQZ71_16505.
  2-Carboxy-2,5-dihydro-5-oxofuran-2-acetate <=> 2-Oxo-2,3-dihydrofuran-5-acetate. 2-Carboxy-2,5-dihydro-5-oxofuran-2-acetate <=> 2-Oxo-2,3-dihydrofuran-5-acetate + CO2 (R03470, EC 4.1.1.44). Catalysed by 4-carboxymuconolactone decarboxylase: NQZ71_23440.
  2',3'-Cyclic AMP <=> 3'-AMP. 2',3'-Cyclic AMP + H2O <=> 3'-AMP (R03537, EC 3.1.4.16). Catalysed by 2',3'-cyclic-nucleotide 2'-phosphodiesterase / 3'-nucleotidase: NQZ71_11165, NQZ71_16010; 2',3'-cyclic-nucleotide 2'-phosphodiesterase: NQZ71_14500.
  3'-AMP <=> Adenosine. 3'-AMP + H2O <=> Adenosine + Orthophosphate (R01562, EC 3.1.3.6). Catalysed by 2',3'-cyclic-nucleotide 2'-phosphodiesterase / 3'-nucleotidase: NQZ71_11165, NQZ71_16010.
  2',3'-Cyclic UMP <=> 3'-UMP. 2',3'-Cyclic UMP + H2O <=> 3'-UMP (R03538, EC 3.1.4.16). Catalysed by 2',3'-cyclic-nucleotide 2'-phosphodiesterase / 3'-nucleotidase: NQZ71_11165, NQZ71_16010; 2',3'-cyclic-nucleotide 2'-phosphodiesterase: NQZ71_14500.
  3'-UMP <=> Uridine. 3'-UMP + H2O <=> Uridine + Orthophosphate (R01877, EC 3.1.3.6). Catalysed by 2',3'-cyclic-nucleotide 2'-phosphodiesterase / 3'-nucleotidase: NQZ71_11165, NQZ71_16010.
  Carbamate <=> Carbamoyl phosphate. ATP + Carbamate <=> ADP + Carbamoyl phosphate (R01395, EC 6.3.5.5). Catalysed by carbamoyl-phosphate synthase large subunit: carB, NQZ71_17470; carbamoyl-phosphate synthase small subunit: NQZ71_15230, NQZ71_17475.
  D-Allose 6-phosphate <=> D-Allulose 6-phosphate (R09030, EC 5.3.1.6). Catalysed by ribose 5-phosphate isomerase B: rpiB.
  D-Allulose 6-phosphate <=> D-Fructose 6-phosphate (R09031, EC 5.1.3.-). Catalysed by D-allulose-6-phosphate 3-epimerase: alsE (NQZ71_26145).
  L-Selenocysteine <=> L-Alanine + Hydrogen selenide. L-Selenocysteine + Reduced acceptor <=> Hydrogen selenide + L-Alanine + Acceptor (R03599, EC 4.4.1.16). Catalysed by cysteine desulfurase / selenocysteine lyase: NQZ71_05840.
  Selenophosphoric acid <=> L-Selenocysteinyl-tRNA(Sec). L-Seryl-tRNA(Sec) + Selenophosphoric acid <=> L-Selenocysteinyl-tRNA(Sec) + Orthophosphate (R08219, EC 2.9.1.1). Catalysed by L-seryl-tRNA(Ser) seleniumtransferase: NQZ71_21305.
  Glutaminyl-tRNA <=> L-Glutamine. ATP + L-Glutamine + tRNA(Gln) <=> AMP + Diphosphate + Glutaminyl-tRNA (R03652, EC 6.1.1.18). Catalysed by glutaminyl-tRNA synthetase: NQZ71_19165.
  Aminoacetone <=> Methylglyoxal. Aminoacetone + H2O + Oxygen <=> Methylglyoxal + Ammonia + Hydrogen peroxide (R02529, EC 1.4.3.21). Catalysed by primary-amine oxidase: NQZ71_10590.
  Phylloquinone <=> Phylloquinol. Phylloquinone + NADH + H+ <=> Phylloquinol + NAD+ (R03816, EC 1.6.5.2). Catalysed by NAD(P)H dehydrogenase (quinone): NQZ71_19655, NQZ71_21515; NAD(P)H dehydrogenase (quinone): wrbA; NAD(P)H dehydrogenase (quinone): NQZ71_22480.
  Glutaminyl-tRNA <=> L-Glutamyl-tRNA(Gln). Glutaminyl-tRNA + L-Glutamate + Orthophosphate + ADP <=> L-Glutamyl-tRNA(Gln) + L-Glutamine + ATP + H2O (R03905, EC 6.3.5.7). Catalysed by aspartyl-tRNA(Asn)/glutamyl-tRNA(Gln) amidotransferase subunit A: gatA (NQZ71_00190); aspartyl-tRNA(Asn)/glutamyl-tRNA(Gln) amidotransferase subunit B: gatB (NQZ71_00185); aspartyl-tRNA(Asn)/glutamyl-tRNA(Gln) amidotransferase subunit C: gatC (NQZ71_00195).
  L-Glutamyl-tRNA(Gln) <=> L-Glutamate. ATP + L-Glutamate + tRNA(Gln) <=> AMP + Diphosphate + L-Glutamyl-tRNA(Gln) (R03651, EC 6.1.1.24). Catalysed by nondiscriminating glutamyl-tRNA synthetase: gltX.
  2',3'-Cyclic CMP <=> 3'-CMP. 2',3'-Cyclic CMP + H2O <=> 3'-CMP (R03929, EC 3.1.4.16). Catalysed by 2',3'-cyclic-nucleotide 2'-phosphodiesterase / 3'-nucleotidase: NQZ71_11165, NQZ71_16010; 2',3'-cyclic-nucleotide 2'-phosphodiesterase: NQZ71_14500.
  3'-CMP <=> Cytidine. 3'-CMP + H2O <=> Cytidine + Orthophosphate (R02370, EC 3.1.3.6). Catalysed by 2',3'-cyclic-nucleotide 2'-phosphodiesterase / 3'-nucleotidase: NQZ71_11165, NQZ71_16010.
  Globoside <=> alpha-D-Galactosyl-(1->4)-beta-D-galactosyl-(1->4)-beta-D-glucosyl-(1<->1)-ceramide. alpha-D-Galactosyl-(1->4)-beta-D-galactosyl-(1->4)-beta-D-glucosyl-(1<->1)-ceramide + N-Acetyl-D-galactosamine <=> Globoside + H2O (R04184, EC 3.2.1.52). Catalysed by hexosaminidase: NQZ71_24680.
  alpha-D-Galactosyl-(1->4)-beta-D-galactosyl-(1->4)-beta-D-glucosyl-(1<->1)-ceramide <=> Lactosylceramide. alpha-D-Galactosyl-(1->4)-beta-D-galactosyl-(1->4)-beta-D-glucosyl-(1<->1)-ceramide + H2O <=> D-Galactose + Lactosylceramide (R03618, EC 3.2.1.22). Catalysed by alpha-galactosidase: NQZ71_17065, NQZ71_25120; alpha-galactosidase: NQZ71_05485, NQZ71_20145, NQZ71_25110.
  (2S,3S)-3-Hydroxy-2-methylbutanoyl-CoA <=> 2-Methylacetoacetyl-CoA. (2S,3S)-3-Hydroxy-2-methylbutanoyl-CoA + NAD+ <=> 2-Methylacetoacetyl-CoA + NADH + H+ (R04203, EC 1.1.1.35). Catalysed by 3-hydroxyacyl-CoA dehydrogenase: NQZ71_22440.
  N-Acetyl-D-galactosaminyl-(N-acetylneuraminyl)-D-galactosyl-D-glucosylceramide <=> GM3. N-Acetyl-D-galactosaminyl-(N-acetylneuraminyl)-D-galactosyl-D-glucosylceramide + H2O <=> GM3 + N-Acetyl-D-galactosamine (R04586, EC 3.2.1.52). Catalysed by hexosaminidase: NQZ71_24680.
  5-Hydroxyindoleacetaldehyde <=> 5-Hydroxyindoleacetate. 5-Hydroxyindoleacetaldehyde + NAD+ + H2O <=> 5-Hydroxyindoleacetate + H+ + NADH (R04903, EC 1.2.1.3). Catalysed by aldehyde dehydrogenase (NAD+): NQZ71_11640, NQZ71_20725.
  L-Selenocysteine <=> L-Selenocystathionine. O-Phosphorylhomoserine + L-Selenocysteine <=> L-Selenocystathionine + Orthophosphate (R04944, EC 2.5.1.48). Catalysed by cystathionine gamma-synthase: NQZ71_12710.
  L-Selenocystathionine <=> Selenohomocysteine. L-Selenocystathionine + H2O <=> Selenohomocysteine + Ammonia + Pyruvate (R04941, EC 4.4.1.13). Catalysed by cysteine-S-conjugate beta-lyase: metC; cysteine-S-conjugate beta-lyase: NQZ71_03005, NQZ71_12250.
  Selenohomocysteine <=> L-Selenomethionine. Selenohomocysteine + 5-Methyltetrahydropteroyltri-L-glutamate <=> L-Selenomethionine + Tetrahydropteroyltri-L-glutamate (R09365, EC 2.1.1.13, 2.1.1.14). Catalysed by 5-methyltetrahydropteroyltriglutamate--homocysteine methyltransferase: metE; methionine synthase / methylenetetrahydrofolate reductase (NADH): NQZ71_24300.
  L-Selenomethionine <=> Selenomethionyl-tRNA(Met). ATP + L-Selenomethionine + tRNA(Met) <=> AMP + Diphosphate + Selenomethionyl-tRNA(Met) (R04773, EC 6.1.1.10). Catalysed by methionyl-tRNA synthetase: metG (NQZ71_02090).
  L-Selenocysteine <=> L-Selenocystathionine. O-Succinyl-L-homoserine + L-Selenocysteine <=> L-Selenocystathionine + Succinate (R04946, EC 2.5.1.48). Catalysed by cystathionine gamma-synthase: NQZ71_12710.
  D-Urobilinogen <=> Bilirubin beta-diglucuronide. Bilirubin beta-diglucuronide + 2 H2O + 3 Reduced acceptor <=> D-Urobilinogen + 2 D-Glucuronate + 3 Acceptor (R04979, EC 3.2.1.31). Catalysed by beta-glucuronidase: NQZ71_25140.
  GA2 <=> Lactosylceramide. GA2 + H2O <=> Lactosylceramide + N-Acetyl-D-galactosamine (R03492, EC 3.2.1.52). Catalysed by hexosaminidase: NQZ71_24680.
  2',3'-Cyclic GMP <=> Guanosine 3'-phosphate. 2',3'-Cyclic GMP + H2O <=> Guanosine 3'-phosphate (R05135, EC 3.1.4.16). Catalysed by 2',3'-cyclic-nucleotide 2'-phosphodiesterase / 3'-nucleotidase: NQZ71_11165, NQZ71_16010; 2',3'-cyclic-nucleotide 2'-phosphodiesterase: NQZ71_14500.
  Guanosine 3'-phosphate <=> Guanosine. Guanosine 3'-phosphate + H2O <=> Guanosine + Orthophosphate (R02148, EC 3.1.3.6). Catalysed by 2',3'-cyclic-nucleotide 2'-phosphodiesterase / 3'-nucleotidase: NQZ71_11165, NQZ71_16010.
  trans-3-Chloroacrylic acid <=> trans-3-Chloroallyl aldehyde. trans-3-Chloroallyl aldehyde + H2O <=> trans-3-Chloroacrylic acid + 2 H+ (R05237, EC 1.2.1.3). Catalysed by aldehyde dehydrogenase (NAD+): NQZ71_11640, NQZ71_20725.
  trans-3-Chloroallyl aldehyde <=> trans-3-Chloro-2-propene-1-ol. trans-3-Chloro-2-propene-1-ol + NAD+ <=> trans-3-Chloroallyl aldehyde + NADH + H+ (R05233, EC 1.1.1.1). Catalysed by S-(hydroxymethyl)glutathione dehydrogenase / alcohol dehydrogenase: NQZ71_13455, NQZ71_22490; acetaldehyde dehydrogenase / alcohol dehydrogenase: adhE.
  cis-3-Chloroacrylic acid <=> cis-3-Chloroallyl aldehyde. cis-3-Chloroallyl aldehyde + H2O <=> cis-3-Chloroacrylic acid + 2 H+ (R05238, EC 1.2.1.3). Catalysed by aldehyde dehydrogenase (NAD+): NQZ71_11640, NQZ71_20725.
  cis-3-Chloroallyl aldehyde <=> cis-3-Chloro-2-propene-1-ol. cis-3-Chloro-2-propene-1-ol + NAD+ <=> cis-3-Chloroallyl aldehyde + NADH + H+ (R05234, EC 1.1.1.1). Catalysed by S-(hydroxymethyl)glutathione dehydrogenase / alcohol dehydrogenase: NQZ71_13455, NQZ71_22490; acetaldehyde dehydrogenase / alcohol dehydrogenase: adhE.
  Chloroacetic acid <=> Chloroacetaldehyde. Chloroacetaldehyde + NAD+ + H2O <=> Chloroacetic acid + NADH + H+ (R05286, EC 1.2.1.3). Catalysed by aldehyde dehydrogenase (NAD+): NQZ71_11640, NQZ71_20725.
  Chloroacetic acid <=> Glycolate. Chloroacetic acid + H2O <=> Glycolate + Hydrochloric acid (R05287, EC 3.8.1.2). Catalysed by 2-haloacid dehalogenase: NQZ71_01280.
  4-Chlorocatechol <=> 5-Chloro-2-hydroxymuconic semialdehyde. 4-Chlorocatechol + Oxygen <=> 5-Chloro-2-hydroxymuconic semialdehyde (R05406, EC 1.13.11.2). Catalysed by catechol 2,3-dioxygenase: NQZ71_00030.
  D-Sorbitol <=> Sorbitol 6-phosphate. Protein N(pi)-phospho-L-histidine + D-Sorbitol <=> Protein histidine + Sorbitol 6-phosphate (R05820, EC 2.7.1.198). Catalysed by glucitol/sorbitol PTS system EIIA component: NQZ71_11430; glucitol/sorbitol PTS system EIIB component: NQZ71_11415; glucitol/sorbitol PTS system EIIC component: NQZ71_11410.
  L-Allothreonine <=> Glycine. L-Allothreonine <=> Glycine + Acetaldehyde (R06171, EC 4.1.2.48). Catalysed by threonine aldolase: NQZ71_16655.
  (R)-Lipoate <=> Lipoyl-AMP. ATP + (R)-Lipoate <=> Diphosphate + Lipoyl-AMP (R07770, EC 6.3.1.20). Catalysed by lipoate---protein ligase: NQZ71_17750.
  FADH2 <=> FAD. FAD + NADPH + H+ <=> FADH2 + NADP+ (R09520, EC 1.5.1.45). Catalysed by FAD reductase [NAD(P)H]: NQZ71_16505.
  FADH2 <=> FAD. FADH2 + NAD+ <=> FAD + NADH + H+ (R09748, EC 1.5.1.45). Catalysed by FAD reductase [NAD(P)H]: NQZ71_16505.
  1D-chiro-Inositol <=> 1-Keto-D-chiro-inositol. 1D-chiro-Inositol + NAD+ <=> 1-Keto-D-chiro-inositol + NADH + H+ (R09951, EC 1.1.1.369). Catalysed by myo-inositol 2-dehydrogenase / D-chiro-inositol 1-dehydrogenase: NQZ71_16790, NQZ71_24980.
  1-Keto-D-chiro-inositol <=> 2,4,6/3,5-Pentahydroxycyclohexanone (R09952, EC 5.3.99.11). Catalysed by 2-keto-myo-inositol isomerase: NQZ71_16780.
  scyllo-Inositol <=> 2,4,6/3,5-Pentahydroxycyclohexanone. scyllo-Inositol + NADP+ <=> 2,4,6/3,5-Pentahydroxycyclohexanone + NADPH + H+ (R09954, EC 1.1.1.-). Catalysed by scyllo-inositol 2-dehydrogenase (NADP+): NQZ71_00900, NQZ71_12085.
  Linamarin <=> Acetone cyanohydrin. Linamarin + H2O <=> Acetone cyanohydrin + beta-D-Glucose (R10040, EC 3.2.1.21). Catalysed by beta-glucosidase: bglX, NQZ71_23090, NQZ71_24780, NQZ71_24880, NQZ71_25500, NQZ71_25505; beta-glucosidase: NQZ71_02940.
  Maltose 6'-phosphate <=> Maltose. Maltose 6'-phosphate + H2O <=> Maltose + Orthophosphate (R10486, EC 3.1.3.90). Catalysed by maltose 6'-phosphate phosphatase: NQZ71_23395.
  (S)-2-Aminobutanoate <=> 2-Oxobutanoate. (S)-2-Aminobutanoate + 2-Oxoglutarate <=> 2-Oxobutanoate + L-Glutamate (R10991, EC 2.6.1.42). Catalysed by branched-chain amino acid aminotransferase: NQZ71_12405.
  (R)-Lipoate <=> Enzyme N6-(lipoyl)lysine. ATP + (R)-Lipoate + [Lipoyl-carrier protein]-L-lysine <=> Protein N6-(lipoyl)lysine + AMP + Diphosphate (R11143, EC 6.3.1.20). Catalysed by lipoate---protein ligase: NQZ71_17750.
  Acyl-[acyl-carrier protein] <=> Acyl phosphate. Acyl-[acyl-carrier protein] + Orthophosphate <=> Acyl phosphate + Acyl-carrier protein (R12240, EC 2.3.1.274). Catalysed by phosphate acyltransferase: plsX (NQZ71_15080).
  (R)-Lipoate <=> Lipoylprotein. ATP + (R)-Lipoate + Glycine cleavage system H <=> Lipoylprotein + AMP + Diphosphate (R12433, EC 6.3.1.20). Catalysed by lipoate---protein ligase: NQZ71_17750.
  Dihydrolipoate <=> Dihydrolipoyl-AMP. ATP + Dihydrolipoate <=> Dihydrolipoyl-AMP + Diphosphate (R12434). Catalysed by lipoate---protein ligase: NQZ71_17750.
  Daidzin <=> Daidzein. Daidzin + H2O <=> Daidzein + beta-D-Glucose (R13051, EC 3.2.1.21). Catalysed by beta-glucosidase: bglX, NQZ71_23090, NQZ71_24780, NQZ71_24880, NQZ71_25500, NQZ71_25505; beta-glucosidase: NQZ71_02940.
  Acyl-[acyl-carrier protein] + Malonyl-[acyl-carrier protein] <=> 3-Oxoacyl-[acyl-carrier protein] + CO2 + Acyl-carrier protein (R02768, EC 2.3.1.179). Catalysed by 3-oxoacyl-[acyl-carrier-protein] synthase II: fabF.

## Other genes on the map
  atpB (NQZ71_03470): F0F1 ATP synthase subunit A [K02108]
  NQZ71_03480: F0F1 ATP synthase subunit B [K02109]
  atpE (NQZ71_03475): F0F1 ATP synthase subunit C [K02110]
  atpA (NQZ71_03490): F0F1 ATP synthase subunit alpha [K02111; EC 7.1.2.2, 7.2.2.1]
  atpD (NQZ71_03500): F0F1 ATP synthase subunit beta [K02112; EC 7.1.2.2, 7.2.2.1]
  NQZ71_03485: F0F1 ATP synthase subunit delta [K02113]
  NQZ71_03505: F0F1 ATP synthase subunit epsilon [K02114]
  atpG (NQZ71_03495): ATP synthase F1 subunit gamma [K02115]
  nagB (NQZ71_17050): glucosamine-6-phosphate deaminase [K02564; EC 3.5.99.6]
  NQZ71_06800: transglycosylase domain-containing protein [K03693]
  NQZ71_06005: NAD(P)/FAD-dependent oxidoreductase [K03885; EC 1.6.5.9]
  NQZ71_16100: NAD(P)/FAD-dependent oxidoreductase [K03885; EC 1.6.5.9]
  NQZ71_21045: NAD(P)/FAD-dependent oxidoreductase [K03885; EC 1.6.5.9]
  NQZ71_09425: PBP1A family penicillin-binding protein [K05366; EC 2.4.99.28, 3.4.16.4]
  NQZ71_02245: D-alanyl-D-alanine carboxypeptidase [K07258; EC 3.4.16.4]
  NQZ71_08975: D-alanyl-D-alanine carboxypeptidase [K07258; EC 3.4.16.4]
  NQZ71_09050: D-alanyl-D-alanine carboxypeptidase [K07258; EC 3.4.16.4]
  NQZ71_12590: D-alanyl-D-alanine carboxypeptidase [K07258; EC 3.4.16.4]
  dacB (NQZ71_12145): D-alanyl-D-alanine carboxypeptidase/D-alanyl-D-alanine-endopeptidase [K07259; EC 3.4.16.4, 3.4.21.-]
  NQZ71_09860: M15 family metallopeptidase [K07260; EC 3.4.17.14]
  NQZ71_14045: M15 family metallopeptidase [K07260; EC 3.4.17.14]
  NQZ71_21390: M15 family metallopeptidase [K07260; EC 3.4.17.14]
  NQZ71_15385: stage V sporulation protein D [K08384]
  NQZ71_15390: penicillin-binding transpeptidase domain-containing protein [K08724]
  NQZ71_15805: pyridoxal phosphate-dependent aminotransferase [K08969; EC 2.6.1.117]
  NQZ71_19180: NAD(P)/FAD-dependent oxidoreductase [K10210; EC 1.14.99.44]
  NQZ71_00945: PBP1A family penicillin-binding protein [K12555; EC 2.4.99.28, 3.4.16.4]
  NQZ71_17165: DoxX family membrane protein [K16937; EC 1.8.5.2]
  NQZ71_23545: penicillin-binding transpeptidase domain-containing protein [K18149]
  NQZ71_06080: penicillin-binding protein [K18770; EC 2.4.99.28, 3.4.16.4]
  NQZ71_03285: PBP1A family penicillin-binding protein [K21464; EC 2.4.99.28, 3.4.16.4]
  NQZ71_08395: penicillin-binding protein 2 [K21465]
  NQZ71_08400: penicillin-binding protein 2 [K21465]
  NQZ71_23530: penicillin-binding protein 2 [K21465]
  NQZ71_05585: aldehyde dehydrogenase [K25072; EC 1.2.99.10, 1.2.99.-]
  NQZ71_17660: fumarylacetoacetate hydrolase family protein [K29029; EC 5.3.2.2]

## Modules complete in this genome
  Valine/isoleucine biosynthesis, pyruvate => valine / 2-oxobutanoate => isoleucine (M00019)
  Serine biosynthesis, glycerate-3P => serine (M00020)
  Cysteine biosynthesis, serine => cysteine (M00021)
  Shikimate pathway, phosphoenolpyruvate + erythrose-4P => chorismate (M00022)
  Tryptophan biosynthesis, chorismate => tryptophan (M00023)
  Tetrahydrofolate biosynthesis, GTP => THF (M00126)
  C10-C20 isoprenoid biosynthesis, bacteria (M00364)
  Histidine biosynthesis, PRPP => histidine (M00026)
  Ornithine biosynthesis, glutamate => ornithine (M00028)
  De novo purine biosynthesis, PRPP + glutamine => IMP (M00048)
  Adenine ribonucleotide biosynthesis, IMP => ADP,ATP (M00049)
  Guanine ribonucleotide biosynthesis, IMP => GDP,GTP (M00050)
  Pyrimidine ribonucleotide biosynthesis, UMP => UDP/UTP,CDP/CTP (M00052)
  beta-Oxidation, acyl-CoA synthesis (M00086)
  Polyamine biosynthesis, arginine => agmatine => putrescine => spermidine (M00133)
  C1-unit interconversion, prokaryotes (M00140)
  Formaldehyde assimilation, ribulose monophosphate pathway (M00345)
  Citrate cycle, first carbon oxidation, oxaloacetate => 2-oxoglutarate (M00010)
  Citrate cycle, second carbon oxidation, 2-oxoglutarate => oxaloacetate (M00011)
  Glycolysis, core module involving three-carbon compounds (M00002)
  PRPP biosynthesis, ribose-5P => PRPP (M00005)
  Pentose phosphate pathway, oxidative phase, glucose-6P => ribulose-5P (M00006)
  Glycolysis (Embden-Meyerhof pathway), glucose => pyruvate (M00001)
  NAD biosynthesis, aspartate => quinolinate => NAD (M00115)
  Menaquinone biosynthesis, chorismate (+ polyprenyl-PP) => menaquinol (M00116)
  Pantothenate biosynthesis, valine/L-aspartate => pantothenate (M00119)
  Lysine biosynthesis, acetyl-DAP pathway, aspartate => lysine (M00525)
  Citrate cycle (TCA cycle, Krebs cycle) (M00009)
  Proline biosynthesis, glutamate => proline (M00015)
  Methionine biosynthesis, aspartate => homoserine => methionine (M00017)
  Threonine biosynthesis, aspartate => homoserine => threonine (M00018)
  Coenzyme A biosynthesis, pantothenate => CoA (M00120)
  C5 isoprenoid biosynthesis, non-mevalonate pathway (M00096)
  Assimilatory sulfate reduction, sulfate => H2S (M00176)
  UDP-Glc biosynthesis, Glc => UDP-Glc (M00549)
  Glycine cleavage system (M00621)
  Galactose degradation, Leloir pathway, galactose => alpha-D-glucose-1P (M00632)
  Cytochrome aa3-600 menaquinol oxidase (M00416)
  UDP-Gal biosynthesis, Gal => UDP-Gal (M00554)
  Isoleucine biosynthesis, threonine => 2-oxobutanoate => isoleucine (M00570)
  Galacturonate degradation, bacteria, galacturonate => pyruvate + glyceraldehyde-3P (M00631)
  F-type ATPase, prokaryotes and chloroplasts (M00157)
  Phosphate acetyltransferase-acetate kinase pathway, acetyl-CoA => acetate (M00579)
  Pentose phosphate pathway, archaea, fructose-6P => ribose-5P (M00580)
  Leucine biosynthesis, 2-oxoisovalerate => 2-oxoisocaproate (M00432)
  Fatty acid biosynthesis, initiation (M00082)
  Fatty acid biosynthesis, elongation (M00083)
  CAM (Crassulacean acid metabolism), dark (M00168)
  Pyruvate oxidation, pyruvate => acetyl-CoA (M00307)
  Cysteine biosynthesis, methionine => cysteine (M00609)
  Phosphatidylethanolamine (PE) biosynthesis, PA => PS => PE (M00093)
  Arginine biosynthesis, ornithine => arginine (M00844)
  Siroheme biosynthesis, glutamyl-tRNA => siroheme (M00846)
  Glycogen biosynthesis, glucose-1P => glycogen/starch (M00854)
  Lipoic acid biosynthesis, animals and bacteria, octanoyl-ACP => dihydrolipoyl-H => dihydrolipoyl-E2 (M00883)
  Molybdenum cofactor biosynthesis, GTP => molybdenum cofactor (M00880)
  Proline degradation, proline => glutamate (M00970)
  Proline metabolism (M00972)
  Guanine ribonucleotide degradation, GMP => Urate (M00959)
  Heme biosynthesis, bacteria, glutamyl-tRNA => coproporphyrin III => heme (M00926)
  UDP-GlcNAc biosynthesis, prokaryotes, Fru-6P => UDP-GlcNAc (M00909)
  Adenine ribonucleotide degradation, AMP => Urate (M00958)
  Pyridoxal phosphate biosynthesis, R5P + glyceraldehyde-3P + glutamine => pyridoxal-P (M00916)
  Thiamine salvage pathway, HMP/HET => TMP (M00899)
  UDP-MurNAc biosynthesis, Fru-6P => UDP-MurNAc (M00995)
  UDP-GlcA/GalA biosynthesis, UDP-Glc => UDP-GlcA => UDP-GalA (M00999)

## Related pathways
  Glycolysis / Gluconeogenesis; Citrate cycle (TCA cycle); Pentose phosphate pathway; Pentose and glucuronate interconversions; Fructose and mannose metabolism; Galactose metabolism; Ascorbate and aldarate metabolism; Fatty acid biosynthesis; Fatty acid elongation; Fatty acid degradation; Ubiquinone and other terpenoid-quinone biosynthesis; Oxidative phosphorylation; Arginine biosynthesis; Purine metabolism; Pyrimidine metabolism; Alanine, aspartate and glutamate metabolism; Glycine, serine and threonine metabolism; Monobactam biosynthesis; Cysteine and methionine metabolism; Valine, leucine and isoleucine degradation; Valine, leucine and isoleucine biosynthesis; Lysine biosynthesis; Lysine degradation; Arginine and proline metabolism; Carbapenem biosynthesis; Histidine metabolism; Tyrosine metabolism; Phenylalanine metabolism; Chlorocyclohexane and chlorobenzene degradation; Benzoate degradation; Tryptophan metabolism; Phenylalanine, tyrosine and tryptophan biosynthesis; Novobiocin biosynthesis; beta-Alanine metabolism; Taurine and hypotaurine metabolism; Selenocompound metabolism; Cyanoamino acid metabolism; D-Amino acid metabolism; Glutathione metabolism; Starch and sucrose metabolism; Other glycan degradation; Amino sugar and nucleotide sugar metabolism; Streptomycin biosynthesis; Polyketide sugar unit biosynthesis; O-Antigen nucleotide sugar biosynthesis; O-Antigen repeat unit biosynthesis; Exopolysaccharide biosynthesis; Peptidoglycan biosynthesis; Teichoic acid biosynthesis; Glycerolipid metabolism; Inositol phosphate metabolism; Glycerophospholipid metabolism; Sphingolipid metabolism; Pyruvate metabolism; Dioxin degradation; Xylene degradation; Chloroalkane and chloroalkene degradation; Naphthalene degradation; Aminobenzoate degradation; Glyoxylate and dicarboxylate metabolism; Propanoate metabolism; Styrene degradation; Butanoate metabolism; C5-Branched dibasic acid metabolism; One carbon pool by folate; Methane metabolism; Thiamine metabolism; Riboflavin metabolism; Vitamin B6 metabolism; Nicotinate and nicotinamide metabolism; Pantothenate and CoA biosynthesis; Biotin metabolism; Lipoic acid metabolism; Folate biosynthesis; Atrazine degradation; Porphyrin metabolism; Terpenoid backbone biosynthesis; Carotenoid biosynthesis; Nitrogen metabolism; Sulfur metabolism; Degradation of flavonoids; Biosynthesis of various plant secondary metabolites
